Beta oxidation of di-unsaturated fatty acids (n-6) (mitochondrial) in Homo sapiens
Subsystem of blankName (saracardoso/Metabolic_Models), a genome-scale metabolic model of Homo sapiens. It holds 19 reactions and 16 genes.

1. MAR03275, EC 1.3.8.7, 1.3.8.8, 1.3.8.9, 1.3.99.-
   FAD + linoleoyl-CoA -> FADH2 + trans,cis,cis-2,9,12-octadecatrienoyl-CoA  (mitochondria)
   Genes: ACADVL or ACADL or ACADM or ACAD9
   Evidence: PMID 8973539, 10407780, 11356167
   MetaNetX MNXR125224

2. MAR03277, EC 4.2.1.17
   H2O + trans,cis,cis-2,9,12-octadecatrienoyl-CoA -> (3S)-3-hydroxylinoleoyl-CoA  (mitochondria)
   Genes: HADHA and EHHADH and ECHS1
   Evidence: PMID 9920399, 10407780, 7923814, 9568246

3. MAR03278, EC 1.1.1.35, 1.1.1.211
   (3S)-3-hydroxylinoleoyl-CoA + NAD+ -> 3-oxolinoleoyl-CoA + H+ + NADH  (mitochondria)
   Genes: HSD17B10 and HADHA and HADH
   Evidence: PMID 7846063

4. MAR03279, EC 2.3.1.16, 1.1.1.211
   3-oxolinoleoyl-CoA + CoA -> acetyl-CoA + cis,cis-palmito-7,10-dienoyl-CoA  (mitochondria)
   Genes: HADHA and HADHB and ACAA2
   Evidence: PMID 10407780, 9920399, 7923814, 9568246

5. MAR03280, EC 1.3.8.7, 1.3.8.8, 1.3.8.9, 1.3.99.-
   cis,cis-palmito-7,10-dienoyl-CoA + FAD -> FADH2 + trans,cis,cis-2,7,10-hexadecatrienoyl-CoA  (mitochondria)
   Genes: ACADVL or ACADL or ACADM or ACAD9
   Evidence: PMID 8973539, 10407780, 11356167

6. MAR03281, EC 4.2.1.17
   H2O + trans,cis,cis-2,7,10-hexadecatrienoyl-CoA -> (3S)-3-hydroxy-cis,cis-palmito-7,10-dienoyl-CoA  (mitochondria)
   Genes: HADHA and EHHADH and ECHS1
   Evidence: PMID 9920399, 9568246, 7923814, 10407780, 7775433, 10407780

7. MAR03282, EC 1.1.1.35, 1.1.1.211
   (3S)-3-hydroxy-cis,cis-palmito-7,10-dienoyl-CoA + NAD+ -> 3-oxo-cis,cis-7,10-hexadecadienoyl-CoA + H+ + NADH  (mitochondria)
   Genes: HSD17B10 and HADHA and HADH
   Evidence: PMID 10407780, 7775433

8. MAR03283, EC 2.3.1.16, 1.1.1.211
   3-oxo-cis,cis-7,10-hexadecadienoyl-CoA + CoA -> acetyl-CoA + cis,cis-myristo-5,8-dienoyl-CoA  (mitochondria)
   Genes: HADHA and HADHB and ACAA2
   Evidence: PMID 10407780, 9568246, 7923814, 9920399, 7775433, 10407780

9. MAR03284, EC 1.3.8.7, 1.3.8.8, 1.3.8.9, 1.3.99.-
   cis,cis-myristo-5,8-dienoyl-CoA + FAD -> FADH2 + trans-2-cis,cis-5,8-tetradecatrienoyl-CoA  (mitochondria)
   Genes: ACADVL or ACADL or ACADM or ACAD9
   Evidence: PMID 8973539, 10407780, 11356167 Closed in the default model.

10. MAR03285, EC 4.2.1.17
   H2O + trans-2-cis,cis-5,8-tetradecatrienoyl-CoA -> 3(S)-hydroxy-(5Z,8Z)-tetradecadienoyl-CoA  (mitochondria)
   Genes: HADHA and EHHADH and ECHS1

11. MAR03286, EC 1.1.1.35, 1.1.1.211
   3(S)-hydroxy-(5Z,8Z)-tetradecadienoyl-CoA + NAD+ -> 3-oxo-cis,cis-5,8-tetradecadienoyl-CoA + H+ + NADH  (mitochondria)
   Genes: HSD17B10 and HADHA and HADH

12. MAR03287, EC 2.3.1.16, 1.1.1.211
   3-oxo-cis,cis-5,8-tetradecadienoyl-CoA + CoA -> acetyl-CoA + cis,cis-3,6-dodecadienoyl-CoA  (mitochondria)
   Genes: HADHA and HADHB and ACAA2

13. MAR03288, EC 5.3.3.8, 5.3.3.-
   cis,cis-3,6-dodecadienoyl-CoA -> trans,cis-lauro-2,6-dienoyl-CoA  (mitochondria)
   Genes: ECH1 or ECI1 or ECI2 or EHHADH
   Evidence: PMID 10407780
   KEGG R04756; MetaNetX MNXR109096

14. MAR03290, EC 4.2.1.17
   H2O + trans,cis-lauro-2,6-dienoyl-CoA -> (3S)-3-hydroxydodec-cis-6-enoyl-CoA  (mitochondria)
   Genes: HADHA and EHHADH and ECHS1
   Evidence: PMID 9920399, 10407780, 7923814, 9568246
   MetaNetX MNXR125225

15. MAR03292, EC 1.1.1.35, 1.1.1.211
   (3S)-3-hydroxydodec-cis-6-enoyl-CoA + NAD+ -> 3-oxolaur-6-cis-enoyl-CoA + H+ + NADH  (mitochondria)
   Genes: HSD17B10 and HADHA and HADH

16. MAR03293, EC 2.3.1.16, 1.1.1.211
   3-oxolaur-6-cis-enoyl-CoA + CoA -> 4-cis-decenoyl-CoA + acetyl-CoA  (mitochondria)
   Genes: HADHA and HADHB and ACAA2
   Evidence: PMID 7923814, 9920399, 10407780, 9568246

17. MAR03294, EC 1.3.8.7, 1.3.8.8, 1.3.8.9, 1.3.99.-
   4-cis-decenoyl-CoA + FAD -> 2-trans-4-cis-decadienoyl-CoA + FADH2  (mitochondria)
   Genes: ACADVL or ACADL or ACADM or ACAD9
   Evidence: PMID 8973539, 10407780, 11356167 Closed in the default model.

18. MAR03296, EC 1.3.1.34
   2-trans-4-cis-decadienoyl-CoA + H+ + NADH -> NAD+ + trans-3-decenoyl-CoA  (mitochondria)
   Genes: DECR1 or DECR2
   Evidence: PMID 7775433, 11356164
   MetaNetX MNXR124610 Closed in the default model.

19. MAR03298, EC 5.3.3.8
   (2E)-decenoyl-CoA <-> trans-3-decenoyl-CoA  (mitochondria)
   Genes: ECI1 or ECI2
   Evidence: PMID 11356164, 7775433
   MetaNetX MNXR118942

Genes: ACADVL, ACADL, ACADM, ACAD9, HADHA, EHHADH, ECHS1, HSD17B10, HADH, HADHB, ACAA2, ECH1, ECI1, ECI2, DECR1, DECR2